Model Exported from COBRA Toolbox (SergioPachonDotor/Methanosarcina-acetivorans-model): Oxidative Phosphorylation
Organism: Methanosarcina acetivorans C2A
5 reactions and 18 genes.
The model file names no subsystems; reactions are grouped by the subsystem or pathway that their identifiers have in BiGG, VMH, KEGG or MetaCyc, so a group may be only a fragment of its pathway.

reaction | equation | compartment | EC | gene rule | PMID
ATP synthase (four protons for one ATP) | ADP [cytoplasm] + H+ [extracellular] + 3 Sodium [extracellular] + Phosphate [cytoplasm] => ATP [cytoplasm] + H2O [cytoplasm] + 3 Sodium [cytoplasm] | several | 3.6.3.14 | ahaH [MA4152] and MA_RS21670 [MA4153] and MA_RS21675 [MA4154] and MA_RS21680 [MA4155] and MA_RS21685 [MA4156] and MA_RS21690 [MA4157] and MA_RS21695 [MA4158] and MA_RS21700 [MA4159] and MA_RS21705 [MA4160] | -
nitrite Reductase (NADH) | 5 H+ + 3 Nicotinamide adenine dinucleotide - reduced + Nitrite => 2 H2O + 3 Nicotinamide adenine dinucleotide + Ammonium | cytoplasm | 1.7.1.15, 1.7.1.4 | MA_RS16545 [MA3165] | -
thioredoxin reductase (NADPH) | H+ + Nicotinamide adenine dinucleotide phosphate - reduced + Oxidized thioredoxin => Nicotinamide adenine dinucleotide phosphate + Reduced thioredoxin | cytoplasm | 1.6.4.5, 1.8.1.9 | trxB [MA1368] or trxA [MA3212] | -
polyphosphate kinase | ATP + Diphosphate => ADP + Inorganic triphosphate | cytoplasm | - | ppk1 [MA0081] | -
calcium transport via ABC system | ATP [cytoplasm] + Calcium [extracellular] + H2O [cytoplasm] => ADP [cytoplasm] + Calcium [cytoplasm] + H+ [cytoplasm] + Phosphate [cytoplasm] | several | 3.6.3, 3.6.3.8 | MA_RS08700 [MA1678] or MA_RS13005 [MA2501] or MA_RS14860 [MA2833] or MA_RS21300 [MA4082] or MA_RS22895 [MA4378] | -

Genes: ahaH, MA_RS21670, MA_RS21675, MA_RS21680, MA_RS21685, MA_RS21690, MA_RS21695, MA_RS21700, MA_RS21705, MA_RS16545, trxB, trxA, ppk1, MA_RS08700, MA_RS13005, MA_RS14860, MA_RS21300, MA_RS22895